# Metabolic pathways - Anaerocolumna chitinilytica (part 3 of 5)
KEGG pathway acht01100
Organism: Anaerocolumna chitinilytica (Prokaryotes > Bacteria > Clostridia > Anaerocolumna)
Derived from the reference map by orthology, which does not show that the pathway is active here.

## Pyrimidine deoxyribonucleotide biosynthesis, UDP => dTTP (module M00938, partly present)
1. UDP <=> dUDP. Reaction R02018 (nrdE, nrdF), as in step 7 of module M00053.
2. dUDP <=> dUTP. Reaction R02331. No gene is listed for this step.
3. dUTP <=> dUMP. dUTP + H2O <=> dUMP + Diphosphate (R02100, EC 3.6.1.23). Catalysed by dUTP diphosphatase: dut (bsdcttw_07390).
4. dUMP <=> dTMP. dUMP + 5,10-Methylenetetrahydrofolate <=> Dihydrofolate + dTMP (R02101, EC 2.1.1.45). Catalysed by thymidylate synthase: thyA1 (bsdcttw_11040). Alternatively: 5,10-Methylenetetrahydrofolate + dUMP + NADPH + H+ <=> Tetrahydrofolate + dTMP + NADP+ (R06613, EC 2.1.1.148). Catalysed by thymidylate synthase (FAD): bsdcttw_43600.
5. dTMP <=> dTDP. Reaction R02094. No gene is listed for this step.
6. dTDP <=> dTTP. Reaction R02093. No gene is listed for this step.

## Adenine ribonucleotide degradation, AMP => Urate (module M00958, partly present)
1. AMP <=> IMP. Reaction R00181. No gene is listed for this step.
2. IMP <=> Inosine. IMP + H2O <=> Inosine + Orthophosphate (R01126, EC 3.1.3.5). Catalysed by 5'-nucleotidase / UDP-sugar diphosphatase: bsdcttw_40540.
3. From the substrate of step 1: AMP <=> Adenosine. AMP + H2O <=> Adenosine + Orthophosphate (R00183, EC 3.1.3.5). Catalysed by 5'-nucleotidase / UDP-sugar diphosphatase: bsdcttw_40540.
4. Adenosine <=> Inosine. Adenosine + H2O <=> Inosine + Ammonia (R01560, EC 3.5.4.4). Catalysed by purine-nucleoside/S-methyl-5'-thioadenosine phosphorylase / adenosine deaminase: bsdcttw_28250.
5. Inosine <=> Hypoxanthine. Inosine + Orthophosphate <=> Hypoxanthine + alpha-D-Ribose 1-phosphate (R01863, EC 2.4.2.1). Catalysed by purine-nucleoside phosphorylase: punA (bsdcttw_18470); purine-nucleoside phosphorylase: deoD (bsdcttw_42870); purine-nucleoside/S-methyl-5'-thioadenosine phosphorylase / adenosine deaminase: bsdcttw_28250.
6. Hypoxanthine <=> Xanthine. Reaction R01768 or R01769. No gene is listed for this step.
7. Xanthine <=> Urate. Reaction R02103 or R02107. No gene is listed for this step.

## GDP-D-Rha4N biosynthesis, Fru-6P => GDP-D-Rha4N (module M01006, partly present)
1. D-Fructose 6-phosphate <=> D-Mannose 6-phosphate. D-Mannose 6-phosphate <=> D-Fructose 6-phosphate (R00772, EC 5.3.1.8). Catalysed by mannose-6-phosphate isomerase: manA (bsdcttw_25180); mannose-1-phosphate guanylyltransferase / mannose-6-phosphate isomerase: bsdcttw_42540.
2. D-Mannose 6-phosphate <=> D-Mannose 1-phosphate. Reaction R01818. No gene is listed for this step.
3. D-Mannose 1-phosphate <=> GDP-mannose. GTP + D-Mannose 1-phosphate <=> Diphosphate + GDP-mannose (R00885, EC 2.7.7.13). Catalysed by mannose-1-phosphate guanylyltransferase / mannose-6-phosphate isomerase: bsdcttw_42540.
4. GDP-mannose <=> GDP-4-dehydro-6-deoxy-D-mannose. GDP-mannose <=> GDP-4-dehydro-6-deoxy-D-mannose + H2O (R00888, EC 4.2.1.47). Catalysed by GDPmannose 4,6-dehydratase: rfbD (bsdcttw_42530).
5. GDP-4-dehydro-6-deoxy-D-mannose <=> GDP-4-amino-4,6-dideoxy-alpha-D-mannose. GDP-4-amino-4,6-dideoxy-alpha-D-mannose + 2-Oxoglutarate <=> GDP-4-dehydro-6-deoxy-D-mannose + L-Glutamate (R10460, EC 2.6.1.102). Catalysed by perosamine synthetase: bsdcttw_45340.

## Phenylalanine biosynthesis, chorismate => phenylpyruvate => phenylalanine (module M00024, partly present)
1. Chorismate <=> Prephenate (R01715, EC 5.4.99.5). Catalysed by chorismate mutase: bsdcttw_03820; chorismate mutase / prephenate dehydratase: pheA (bsdcttw_35890).
2. Prephenate <=> Phenylpyruvate. Prephenate <=> Phenylpyruvate + H2O + CO2 (R01373, EC 4.2.1.51). Catalysed by chorismate mutase / prephenate dehydratase: pheA.
3. Phenylpyruvate <=> L-Phenylalanine. L-Phenylalanine + 2-Oxoglutarate <=> Phenylpyruvate + L-Glutamate (R00694, EC 2.6.1.1, 2.6.1.9). Catalysed by histidinol-phosphate aminotransferase: hisC; aspartate aminotransferase: bsdcttw_06820.

## Tyrosine biosynthesis, chorismate => HPP => tyrosine (module M00025, partly present)
1. Chorismate <=> Prephenate. Reaction R01715 (bsdcttw_03820, pheA), as in step 1 of module M00024.
2. Prephenate <=> 3-(4-Hydroxyphenyl)pyruvate. Prephenate + NAD+ <=> 3-(4-Hydroxyphenyl)pyruvate + CO2 + NADH + H+ (R01728, EC 1.3.1.12). Catalysed by prephenate dehydrogenase: tyrA (bsdcttw_24860).
3. 3-(4-Hydroxyphenyl)pyruvate <=> L-Tyrosine. L-Tyrosine + 2-Oxoglutarate <=> 3-(4-Hydroxyphenyl)pyruvate + L-Glutamate (R00734, EC 2.6.1.1, 2.6.1.9). Catalysed by histidinol-phosphate aminotransferase: hisC; aspartate aminotransferase: bsdcttw_06820.

## C10-C20 isoprenoid biosynthesis, bacteria (module M00364, partly present)
1. Dimethylallyl diphosphate + Isopentenyl diphosphate <=> Geranyl diphosphate. Dimethylallyl diphosphate + Isopentenyl diphosphate <=> Diphosphate + Geranyl diphosphate (R01658, EC 2.5.1.1). Catalysed by geranylgeranyl diphosphate synthase, type II: ispA (bsdcttw_35590).
2. Geranyl diphosphate + Isopentenyl diphosphate <=> trans,trans-Farnesyl diphosphate. Geranyl diphosphate + Isopentenyl diphosphate <=> Diphosphate + trans,trans-Farnesyl diphosphate (R02003, EC 2.5.1.10). Catalysed by geranylgeranyl diphosphate synthase, type II: ispA.
3. trans,trans-Farnesyl diphosphate + Isopentenyl diphosphate <=> Geranylgeranyl diphosphate. trans,trans-Farnesyl diphosphate + Isopentenyl diphosphate <=> Diphosphate + Geranylgeranyl diphosphate (R02061, EC 2.5.1.29). Catalysed by geranylgeranyl diphosphate synthase, type II: ispA.

## Adenine ribonucleotide biosynthesis, IMP => ADP,ATP (module M00049, partly present)
1. IMP <=> N6-(1,2-Dicarboxyethyl)-AMP. GTP + IMP + L-Aspartate <=> GDP + Orthophosphate + N6-(1,2-Dicarboxyethyl)-AMP (R01135, EC 6.3.4.4). Catalysed by adenylosuccinate synthase: purA (bsdcttw_07430).
2. N6-(1,2-Dicarboxyethyl)-AMP <=> AMP. N6-(1,2-Dicarboxyethyl)-AMP <=> Fumarate + AMP (R01083, EC 4.3.2.2). Catalysed by adenylosuccinate lyase: bsdcttw_07340.
3. AMP <=> ADP. ATP + AMP <=> 2 ADP (R00127, EC 2.7.4.3). Catalysed by adenylate kinase: adk (bsdcttw_43840).
4. ADP <=> ATP. Reaction R00331. No gene is listed for this step.

## Guanine ribonucleotide biosynthesis, IMP => GDP,GTP (module M00050, partly present)
1. IMP <=> Xanthosine 5'-phosphate. IMP + NAD+ + H2O <=> Xanthosine 5'-phosphate + NADH + H+ (R01130, EC 1.1.1.205). Catalysed by IMP dehydrogenase: guaB (bsdcttw_06900).
2. Xanthosine 5'-phosphate <=> GMP. ATP + Xanthosine 5'-phosphate + Ammonia <=> AMP + Diphosphate + GMP (R01230, EC 6.3.5.2). Catalysed by GMP synthase (glutamine-hydrolysing): guaA (bsdcttw_42960). Alternatively: ATP + Xanthosine 5'-phosphate + L-Glutamine + H2O <=> AMP + Diphosphate + GMP + L-Glutamate (R01231, EC 6.3.5.2). Catalysed by GMP synthase (glutamine-hydrolysing): guaA.
3. GMP <=> GDP. Reaction R00332. No gene is listed for this step.
4. GDP <=> GTP. Reaction R00330. No gene is listed for this step.

## Pyrimidine ribonucleotide biosynthesis, UMP => UDP/UTP,CDP/CTP (module M00052, partly present)
1. UMP <=> UDP. ATP + UMP <=> ADP + UDP (R00158, EC 2.7.4.22). Catalysed by uridylate kinase: pyrH (bsdcttw_32970).
2. UDP <=> UTP. Reaction R00156. No gene is listed for this step.
3. UTP <=> CTP. ATP + UTP + Ammonia <=> ADP + Orthophosphate + CTP (R00571, EC 6.3.4.2). Catalysed by CTP synthase: pyrG (bsdcttw_42410). Alternatively: ATP + UTP + L-Glutamine + H2O <=> ADP + Orthophosphate + CTP + L-Glutamate (R00573, EC 6.3.4.2). Catalysed by CTP synthase: pyrG.
4. CTP <=> CDP. Reaction R00570. No gene is listed for this step.

## Polyamine biosynthesis, arginine => agmatine => putrescine => spermidine (module M00133, partly present)
1. L-Arginine <=> Agmatine. L-Arginine <=> Agmatine + CO2 (R00566, EC 4.1.1.19). Catalysed by arginine decarboxylase: bsdcttw_30510, bsdcttw_49090.
2. Agmatine <=> Putrescine. Reaction R01157. No gene is listed for this step.
3. New starting compound: S-Adenosyl-L-methionine <=> S-Adenosylmethioninamine. S-Adenosyl-L-methionine + H+ <=> S-Adenosylmethioninamine + CO2 (R00178, EC 4.1.1.50). Catalysed by S-adenosylmethionine decarboxylase: speD (bsdcttw_30520).
4. S-Adenosylmethioninamine + Putrescine <=> Spermidine. S-Adenosylmethioninamine + Putrescine <=> 5'-Methylthioadenosine + Spermidine (R01920, EC 2.5.1.16). Catalysed by spermidine synthase: bsdcttw_30500.

## Coenzyme A biosynthesis, pantothenate => CoA (module M00120, partly present)
1. Pantothenate <=> D-4'-Phosphopantothenate. ATP + Pantothenate <=> ADP + D-4'-Phosphopantothenate (R03018, EC 2.7.1.33). Catalysed by type III pantothenate kinase: coaX (bsdcttw_04920).
2. D-4'-Phosphopantothenate <=> (R)-4'-Phosphopantothenoyl-L-cysteine. Reaction R04230 or R04231. No gene is listed for this step.
3. (R)-4'-Phosphopantothenoyl-L-cysteine <=> Pantetheine 4'-phosphate. Reaction R03269. No gene is listed for this step.
4. Pantetheine 4'-phosphate <=> Dephospho-CoA. ATP + Pantetheine 4'-phosphate <=> Diphosphate + Dephospho-CoA (R03035, EC 2.7.7.3). Catalysed by pantetheine-phosphate adenylyltransferase: coaD (bsdcttw_33290).
5. Dephospho-CoA <=> CoA. ATP + Dephospho-CoA <=> ADP + CoA (R00130, EC 2.7.1.24). Catalysed by dephospho-CoA kinase: coaE (bsdcttw_31680).

## Isoleucine biosynthesis, pyruvate => 2-oxobutanoate (module M00535, partly present)
1. Pyruvate <=> (R)-2-Methylmalate. Reaction R07399. No gene is listed for this step.
2. (R)-2-Methylmalate <=> 2-Methylmaleate. (R)-2-Methylmalate <=> 2-Methylmaleate + H2O (R03896, EC 4.2.1.35). Catalysed by 3-isopropylmalate/(R)-2-methylmalate dehydratase large subunit: leuC; 3-isopropylmalate/(R)-2-methylmalate dehydratase small subunit: leuD.
3. 2-Methylmaleate <=> D-erythro-3-Methylmalate. 2-Methylmaleate + H2O <=> D-erythro-3-Methylmalate (R03898, EC 4.2.1.35). Catalysed by 3-isopropylmalate/(R)-2-methylmalate dehydratase large subunit: leuC; 3-isopropylmalate/(R)-2-methylmalate dehydratase small subunit: leuD.
4. D-erythro-3-Methylmalate <=> 2-Oxobutanoate. 2-Oxobutanoate + CO2 + NADH + H+ <=> D-erythro-3-Methylmalate + NAD+ (R00994, EC 1.1.1.85). Catalysed by 3-isopropylmalate dehydrogenase: leuB.

## Cysteine biosynthesis, methionine => cysteine (module M00609, partly present)
1. L-Methionine <=> S-Adenosyl-L-methionine. Orthophosphate + Diphosphate + S-Adenosyl-L-methionine <=> ATP + L-Methionine + H2O (R00177, EC 2.5.1.6). Catalysed by S-adenosylmethionine synthetase: metK (bsdcttw_48650).
2. S-Adenosyl-L-methionine <=> S-Adenosyl-L-homocysteine. Reaction R10404. No gene is listed for this step.
3. S-Adenosyl-L-homocysteine <=> S-Ribosyl-L-homocysteine. S-Adenosyl-L-homocysteine + H2O <=> S-Ribosyl-L-homocysteine + Adenine (R00194, EC 3.2.2.9). Catalysed by adenosylhomocysteine nucleosidase: mtnN (bsdcttw_00630).
4. S-Ribosyl-L-homocysteine <=> L-Homocysteine. S-Ribosyl-L-homocysteine <=> (S)-4,5-Dihydroxypentane-2,3-dione + L-Homocysteine (R01291, EC 4.4.1.21). Catalysed by S-ribosylhomocysteine lyase: luxS (bsdcttw_34390).
5. L-Homocysteine <=> L-Cystathionine. Reaction R10305. No gene is listed for this step.
6. L-Cystathionine <=> L-Cysteine. Reaction R01001. No gene is listed for this step.

## Serine biosynthesis, glycerate-3P => serine (module M00020, partly present)
1. 3-Phospho-D-glycerate <=> 3-Phosphonooxypyruvate. 3-Phospho-D-glycerate + NAD+ <=> 3-Phosphonooxypyruvate + NADH + H+ (R01513, EC 1.1.1.95). Catalysed by D-3-phosphoglycerate dehydrogenase / 2-oxoglutarate reductase: bsdcttw_25150.
2. 3-Phosphonooxypyruvate <=> O-Phospho-L-serine. O-Phospho-L-serine + 2-Oxoglutarate <=> 3-Phosphonooxypyruvate + L-Glutamate (R04173, EC 2.6.1.52). Catalysed by phosphoserine aminotransferase: bsdcttw_25140.
3. O-Phospho-L-serine <=> L-Serine. Reaction R00582. No gene is listed for this step.

## Glycogen degradation, glycogen => glucose-6P (module M00855, partly present)
1. Starch <=> D-Glucose 1-phosphate. Starch + Orthophosphate <=> Amylose + D-Glucose 1-phosphate (R02111, EC 2.4.1.1). Catalysed by glycogen phosphorylase: bsdcttw_00360, glgP (bsdcttw_48140); 4-alpha-glucanotransferase: malM (bsdcttw_00350).
2. D-Glucose 1-phosphate <=> D-Glucose 6-phosphate (R08639, EC 5.4.2.2). Catalysed by phosphoglucomutase: bsdcttw_39920, bsdcttw_44170.

## Guanine ribonucleotide degradation, GMP => Urate (module M00959, partly present)
1. GMP <=> Guanosine. GMP + H2O <=> Guanosine + Orthophosphate (R01227, EC 3.1.3.5). Catalysed by 5'-nucleotidase / UDP-sugar diphosphatase: bsdcttw_40540.
2. Guanosine <=> Guanine. Guanosine + Orthophosphate <=> Guanine + alpha-D-Ribose 1-phosphate (R02147, EC 2.4.2.1). Catalysed by purine-nucleoside phosphorylase: punA; purine-nucleoside phosphorylase: deoD; purine-nucleoside/S-methyl-5'-thioadenosine phosphorylase / adenosine deaminase: bsdcttw_28250.
3. Guanine <=> Xanthine. Reaction R01676. No gene is listed for this step.
4. Xanthine <=> Urate. Reaction R02103 or R02107. No gene is listed for this step.

## UDP-GalNAcA biosynthesis, UDP-GlcNAc => UDP-GalNAcA (module M01036, partly present)
1. UDP-N-acetyl-alpha-D-glucosamine <=> UDP-N-acetyl-2-amino-2-deoxy-D-glucuronate. UDP-N-acetyl-alpha-D-glucosamine + 2 NAD+ + H2O <=> UDP-N-acetyl-2-amino-2-deoxy-D-glucuronate + 2 NADH + 2 H+ (R00421, EC 1.1.1.136). Catalysed by UDP-N-acetyl-D-glucosamine/UDP-N-acetyl-D-galactosamine dehydrogenase: wbtE (bsdcttw_27050).
2. UDP-N-acetyl-2-amino-2-deoxy-D-glucuronate <=> UDP-N-acetyl-D-galactosaminuronic acid. Reaction R08706. No gene is listed for this step.
3. From the substrate of step 1: UDP-N-acetyl-alpha-D-glucosamine <=> UDP-N-acetyl-D-galactosamine. Reaction R00418. No gene is listed for this step.
4. UDP-N-acetyl-D-galactosamine <=> UDP-N-acetyl-D-galactosaminuronic acid. UDP-N-acetyl-D-galactosamine + 2 NAD+ + H2O <=> UDP-N-acetyl-D-galactosaminuronic acid + 2 NADH + 2 H+ (R06894, EC 1.1.1.-). Catalysed by UDP-N-acetyl-D-glucosamine/UDP-N-acetyl-D-galactosamine dehydrogenase: wbtE.

## Further reactions
  Acetaldehyde <=> Acetyl-CoA. Acetaldehyde + CoA + NAD+ <=> Acetyl-CoA + NADH + H+ (R00228, EC 1.2.1.10). Catalysed by acetaldehyde dehydrogenase / alcohol dehydrogenase: bsdcttw_49440.
  Pyruvate <=> Phosphoenolpyruvate. ATP + Pyruvate + Orthophosphate <=> AMP + Phosphoenolpyruvate + Diphosphate (R00206, EC 2.7.9.1). Catalysed by pyruvate, orthophosphate dikinase: ppdK (bsdcttw_41290).
  2-Oxoglutarate + Acetyl-CoA <=> (R)-2-Hydroxybutane-1,2,4-tricarboxylate. Acetyl-CoA + H2O + 2-Oxoglutarate <=> (R)-2-Hydroxybutane-1,2,4-tricarboxylate + CoA (R00271, EC 2.3.3.14). Catalysed by homocitrate synthase NifV: bsdcttw_06510, nifV (bsdcttw_06520).
  2-Oxoglutarate <=> L-Glutamate. L-Glutamate + NADP+ + H2O <=> 2-Oxoglutarate + Ammonia + NADPH + H+ (R00248, EC 1.4.1.13, 1.4.1.4). Catalysed by glutamate dehydrogenase (NADP+): gdhA (bsdcttw_07900); glutamate synthase (NADPH) large chain: bsdcttw_12380; glutamate synthase (NADPH) small chain: gltD (bsdcttw_12390), bsdcttw_21890, aspB (bsdcttw_30100), bsdcttw_38190.
  D-Erythrose 4-phosphate + Glycerone phosphate <=> Sedoheptulose 1,7-bisphosphate. Sedoheptulose 1,7-bisphosphate <=> Glycerone phosphate + D-Erythrose 4-phosphate (R01829, EC 4.1.2.13). Catalysed by fructose-bisphosphate aldolase, class II: bsdcttw_44190.
  7,8-Dihydroneopterin 3'-triphosphate <=> 7,8-Dihydroneopterin. 7,8-Dihydroneopterin 3'-triphosphate + 3 H2O <=> 7,8-Dihydroneopterin + 3 Orthophosphate (R04620, EC 3.1.3.1). Catalysed by alkaline phosphatase: bsdcttw_28750.
  Dihydropteroate <=> Dihydrofolate. ATP + Dihydropteroate + L-Glutamate <=> ADP + Orthophosphate + Dihydrofolate (R02237, EC 6.3.2.12, 6.3.2.17). Catalysed by dihydrofolate synthase / folylpolyglutamate synthase: folC (bsdcttw_35900).
  Dihydrofolate <=> Tetrahydrofolate. Tetrahydrofolate + NAD+ <=> Dihydrofolate + NADH + H+ (R00936, EC 1.5.1.3). Catalysed by dihydrofolate reductase: dfrA (bsdcttw_11050).
  Dihydrofolate <=> Tetrahydrofolate. Tetrahydrofolate + NADP+ <=> Dihydrofolate + NADPH + H+ (R00939, EC 1.5.1.3). Catalysed by dihydrofolate reductase: dfrA.
  5'-Methylthioadenosine <=> 5-Methylthio-D-ribose. 5'-Methylthioadenosine + H2O <=> Adenine + 5-Methylthio-D-ribose (R01401, EC 3.2.2.9). Catalysed by adenosylhomocysteine nucleosidase: mtnN.
  5'-Methylthioadenosine <=> S-Methyl-5-thio-D-ribose 1-phosphate. 5'-Methylthioadenosine + Orthophosphate <=> Adenine + S-Methyl-5-thio-D-ribose 1-phosphate (R01402, EC 2.4.2.28). Catalysed by purine-nucleoside/S-methyl-5'-thioadenosine phosphorylase / adenosine deaminase: bsdcttw_28250.
  2,3-Dimethyl-5-phytylquinol <=> gamma-Tocopherol (R07502, EC 5.5.1.24). Catalysed by tocopherol cyclase: bsdcttw_10320.
  2-Methyl-6-phytylquinol <=> delta-Tocopherol (R07503, EC 5.5.1.24). Catalysed by tocopherol cyclase: bsdcttw_10320.
  6-Geranylgeranyl-2,3-dimethylbenzene-1,4-diol <=> gamma-Tocotrienol. gamma-Tocotrienol <=> 6-Geranylgeranyl-2,3-dimethylbenzene-1,4-diol (R10624, EC 5.5.1.24). Catalysed by tocopherol cyclase: bsdcttw_10320.
  6-Geranylgeranyl-2-methylbenzene-1,4-diol <=> delta-Tocotrienol. delta-Tocotrienol <=> 6-Geranylgeranyl-2-methylbenzene-1,4-diol (R10623, EC 5.5.1.24). Catalysed by tocopherol cyclase: bsdcttw_10320.
  trans-Anhydromevalonate 5-phosphate <=> Isopentenyl phosphate. trans-Anhydromevalonate 5-phosphate <=> Isopentenyl phosphate + CO2 (R12895, EC 4.1.1.126). Catalysed by flavin prenyltransferase: bsdcttw_47800.
  CTP + D-Ribitol 5-phosphate <=> CDP-ribitol. CTP + D-Ribitol 5-phosphate <=> Diphosphate + CDP-ribitol (R02921, EC 2.7.7.40). Catalysed by D-ribitol-5-phosphate cytidylyltransferase: bsdcttw_42570.
  5-Aminopentanoate <=> 5-Oxopentanoate. 5-Aminopentanoate + 2-Oxoglutarate <=> 5-Oxopentanoate + L-Glutamate (R02274, EC 2.6.1.48). Catalysed by 4-aminobutyrate aminotransferase / (S)-3-amino-2-methylpropionate transaminase / 5-aminovalerate transaminase: gabT (bsdcttw_36490).
  D-Glycerate <=> 2-Phospho-D-glycerate. D-Glycerate + ATP <=> 2-Phospho-D-glycerate + ADP (R08572, EC 2.7.1.165). Catalysed by glycerate 2-kinase: garK (bsdcttw_06000).
  L-Glutamate <=> L-Glutamyl-tRNA(Glu). tRNA(Glu) + L-Glutamate + ATP <=> L-Glutamyl-tRNA(Glu) + Diphosphate + AMP (R05578, EC 6.1.1.17). Catalysed by glutamyl-tRNA synthetase: gltX (bsdcttw_41450).
  2-Phosphoglycolate <=> Glycolate. 2-Phosphoglycolate + H2O <=> Glycolate + Orthophosphate (R01334, EC 3.1.3.18). Catalysed by phosphoglycolate phosphatase: bsdcttw_02150, bsdcttw_29030, bsdcttw_34380, bsdcttw_40350.
  Uridine <=> alpha-D-Ribose 1-phosphate. Uridine + Orthophosphate <=> Uracil + alpha-D-Ribose 1-phosphate (R01876, EC 2.4.2.3). Catalysed by uridine phosphorylase: bsdcttw_19160, udp (bsdcttw_22420).
  D-Ribulose 1-phosphate <=> Glycerone phosphate. D-Ribulose 1-phosphate <=> Glycerone phosphate + Glycolaldehyde (R12696, EC 4.1.2.17). Catalysed by L-fuculose-phosphate aldolase: bsdcttw_01440.
  Adenylyl-[sulfur-carrier protein] <=> Thiocarboxy-[sulfur-carrier protein]. [Enzyme]-S-sulfanylcysteine + Adenylyl-[sulfur-carrier protein] + Reduced acceptor <=> AMP + Thiocarboxy-[sulfur-carrier protein] + [Enzyme]-cysteine + Acceptor (R07461, EC 2.8.1.4). Catalysed by tRNA uracil 4-sulfurtransferase: thiI (bsdcttw_30690).
  L-Tyrosine <=> Iminoglycine. L-Tyrosine + S-Adenosyl-L-methionine + Reduced acceptor <=> Iminoglycine + 4-Cresol + 5'-Deoxyadenosine + L-Methionine + Acceptor (R10246, EC 4.1.99.19). Catalysed by 2-iminoacetate synthase: thiH (bsdcttw_39470).
  4-Hydroxybenzoate + all-trans-Polyprenyl diphosphate <=> 4-Hydroxy-3-polyprenylbenzoate. all-trans-Polyprenyl diphosphate + 4-Hydroxybenzoate <=> 4-Hydroxy-3-polyprenylbenzoate + Diphosphate (R05000, EC 2.5.1.39). Catalysed by 4-hydroxybenzoate polyprenyltransferase: bsdcttw_47760.
  4-Hydroxy-3-polyprenylbenzoate <=> 2-Polyprenylphenol. 2-Polyprenylphenol + CO2 <=> 4-Hydroxy-3-polyprenylbenzoate (R04985, EC 4.1.1.98). Catalysed by 4-hydroxy-3-polyprenylbenzoate decarboxylase: bsdcttw_47750; flavin prenyltransferase: bsdcttw_47800.
  UDP-glucose <=> UDP-glucuronate. UDP-glucose + H2O + 2 NAD+ <=> UDP-glucuronate + 2 NADH + 2 H+ (R00286, EC 1.1.1.22). Catalysed by UDPglucose 6-dehydrogenase: ugd (bsdcttw_45170).
  D-Xylulose <=> D-Xylulose 5-phosphate. ATP + D-Xylulose <=> ADP + D-Xylulose 5-phosphate (R01639, EC 2.7.1.17). Catalysed by xylulokinase: bsdcttw_07220, bsdcttw_29540.
  N-Succinyl-2-L-amino-6-oxoheptanedioate <=> N-Succinyl-LL-2,6-diaminoheptanedioate. N-Succinyl-LL-2,6-diaminoheptanedioate + 2-Oxoglutarate <=> N-Succinyl-2-L-amino-6-oxoheptanedioate + L-Glutamate (R04475, EC 2.6.1.17). Catalysed by acetylornithine/N-succinyldiaminopimelate aminotransferase: argD.
  L-Formylkynurenine <=> L-Kynurenine. L-Formylkynurenine + H2O <=> Formate + L-Kynurenine (R01959, EC 3.5.1.9). Catalysed by arylformamidase: bsdcttw_02180.
  Nicotinate D-ribonucleotide <=> Deamino-NAD+. ATP + Nicotinate D-ribonucleotide <=> Diphosphate + Deamino-NAD+ (R03005, EC 2.7.7.18). Catalysed by nicotinate-nucleotide adenylyltransferase: nadD (bsdcttw_27120).
  Deamino-NAD+ <=> NAD+. ATP + Deamino-NAD+ + L-Glutamine + H2O <=> AMP + Diphosphate + NAD+ + L-Glutamate (R00257, EC 6.3.5.1). Catalysed by NAD+ synthase (glutamine-hydrolysing): bsdcttw_07120.
  (Z)-But-2-ene-1,2,3-tricarboxylate <=> (2S,3R)-3-Hydroxybutane-1,2,3-tricarboxylate. (2S,3R)-3-Hydroxybutane-1,2,3-tricarboxylate <=> (Z)-But-2-ene-1,2,3-tricarboxylate + H2O (R04425, EC 4.2.1.99). Catalysed by aconitate hydratase A / 2-methylisocitrate dehydratase: citB.
  L-Leucine <=> 4-Methyl-2-oxopentanoate. L-Leucine + 2-Oxoglutarate <=> 4-Methyl-2-oxopentanoate + L-Glutamate (R01090, EC 2.6.1.42). Catalysed by branched-chain amino acid aminotransferase: ilvK.
  Oxaloacetate <=> L-Aspartate. L-Aspartate + 2-Oxoglutarate <=> Oxaloacetate + L-Glutamate (R00355, EC 2.6.1.1). Catalysed by aspartate aminotransferase: bsdcttw_06820.
  Anthraniloyl-CoA <=> 2-Methylquinolin-4-ol. Anthraniloyl-CoA + 2 Malonyl-CoA <=> 2-Methylquinolin-4-ol + 3 CO2 + 3 CoA (R12049, EC 2.3.1.-). Catalysed by acyl carrier protein: acpP (bsdcttw_08240), acp (bsdcttw_28550), bsdcttw_45090.
  Indoleglycerol phosphate <=> Indole. Indoleglycerol phosphate <=> Indole + D-Glyceraldehyde 3-phosphate (R02340, EC 4.2.1.20). Catalysed by tryptophan synthase alpha chain: trpA; tryptophan synthase beta chain: trpB.
  2-Dehydropantoate <=> (R)-Pantoate. (R)-Pantoate + NADP+ <=> 2-Dehydropantoate + NADPH + H+ (R02472, EC 1.1.1.169). Catalysed by 2-dehydropantoate 2-reductase: bsdcttw_15820.
  Nitrogen <=> Ammonia. 16 ATP + Nitrogen + 8 Reduced ferredoxin + 8 H+ + 16 H2O <=> 16 Orthophosphate + 16 ADP + 8 Oxidized ferredoxin + 2 Ammonia + Hydrogen (R05185, EC 1.18.6.1). Catalysed by nitrogenase molybdenum-iron protein alpha chain: nifD (bsdcttw_06460), bsdcttw_28110; nitrogenase iron protein NifH: nifH (bsdcttw_06430), bsdcttw_23820; nitrogenase molybdenum-iron protein beta chain: nifK (bsdcttw_06470), bsdcttw_28120.
  5,10-Methylenetetrahydrofolate <=> 5-Methyltetrahydrofolate. 5-Methyltetrahydrofolate + NAD+ <=> 5,10-Methylenetetrahydrofolate + NADH + H+ (R07168, EC 1.5.1.54). Catalysed by methionine synthase / methylenetetrahydrofolate reductase (NADH): bsdcttw_13640.
  2-Oxo-3-hydroxy-4-phosphobutanoate <=> O-Phospho-4-hydroxy-L-threonine. O-Phospho-4-hydroxy-L-threonine + 2-Oxoglutarate <=> 2-Oxo-3-hydroxy-4-phosphobutanoate + L-Glutamate (R05085, EC 2.6.1.52). Catalysed by phosphoserine aminotransferase: bsdcttw_25140.
  D-Glyceraldehyde 3-phosphate <=> 3-Phospho-D-glycerate. D-Glyceraldehyde 3-phosphate + NADP+ + H2O <=> 3-Phospho-D-glycerate + NADPH + H+ (R01058, EC 1.2.1.9). Catalysed by glyceraldehyde-3-phosphate dehydrogenase (NADP+): gapN (bsdcttw_27700).
  Cadaverine <=> 5-Aminopentanal. Cadaverine + 2-Oxoglutarate <=> 5-Aminopentanal + L-Glutamate (R12214, EC 2.6.1.82). Catalysed by putrescine aminotransferase: patA (bsdcttw_36410).
  Thiamin monophosphate <=> Thiamine. Thiamin monophosphate + H2O <=> Thiamine + Orthophosphate (R02135, EC 3.1.3.1, 3.1.3.100). Catalysed by alkaline phosphatase: bsdcttw_28750; ribosome biogenesis GTPase / thiamine phosphate phosphatase: rsgA (bsdcttw_32390), yloQ (bsdcttw_37860).
  Thiamine <=> Thiamin diphosphate. ATP + Thiamine <=> AMP + Thiamin diphosphate (R00619, EC 2.7.6.2). Catalysed by thiamine pyrophosphokinase: bsdcttw_32370.
  2-trans,6-trans-Farnesal <=> Farnesoic acid. 2-trans,6-trans-Farnesal + NAD+ + H2O <=> Farnesoic acid + NADH + H+ (R08146, EC 1.2.1.3). Catalysed by aldehyde dehydrogenase (NAD+): bsdcttw_22940.
  Dethiobiotin <=> Biotin. Dethiobiotin + Sulfur donor + 2 S-Adenosyl-L-methionine + 2 e- + 2 H+ <=> Biotin + 2 L-Methionine + 2 5'-Deoxyadenosine (R01078, EC 2.8.1.6). Catalysed by biotin synthase: bioB (bsdcttw_39480).
  Starch <=> Maltodextrin. Starch + n H2O <=> (n+1) Maltodextrin (R11261, EC 3.2.1.68). Catalysed by isoamylase: bsdcttw_36310.
  L-Threonine <=> 2-Oxobutanoate. L-Threonine <=> 2-Oxobutanoate + Ammonia (R00996, EC 4.3.1.19). Catalysed by threonine dehydratase: bsdcttw_28510.
  (Gal)1 (GlcNAc)2 (S)1 <=> (Gal)1 (GlcNAc)1 (S)1. G13074 + H2O <=> G01391 + N-Acetyl-D-glucosamine (R07809, EC 3.2.1.52). Catalysed by hexosaminidase: bsdcttw_45070.
  (Gal)1 (GlcNAc)2 (S)2 <=> (Gal)1 (GlcNAc)1 (S)1. G13073 + H2O <=> G01391 + N-Acetyl-D-glucosamine 6-sulfate (R07810, EC 3.2.1.52). Catalysed by hexosaminidase: bsdcttw_45070.
  Eriodictyol <=> 3-Hydroxyphloretin. Eriodictyol + NADH + H+ <=> 3-Hydroxyphloretin + NAD+ (R13072). Catalysed by flavanone/flavanol-cleaving reductase: bsdcttw_16810.
  Naringenin <=> Phloretin. Naringenin + NADH + H+ <=> Phloretin + NAD+ (R13073). Catalysed by flavanone/flavanol-cleaving reductase: bsdcttw_16810.
  Ammonia <=> L-Glutamine. ATP + L-Glutamate + Ammonia <=> ADP + Orthophosphate + L-Glutamine (R00253, EC 6.3.1.2). Catalysed by glutamine synthetase: bsdcttw_12260, bsdcttw_25220.
  (2R)-3-Sulfolactate <=> 3-Sulfopyruvate. (2R)-3-Sulfolactate + NAD+ <=> 3-Sulfopyruvate + NADH + H+ (R07136, EC 1.1.1.337). Catalysed by L-2-hydroxycarboxylate dehydrogenase (NAD+): bsdcttw_20390.
  O-Phospho-L-homoserine <=> L-Threonine. O-Phospho-L-homoserine + H2O <=> L-Threonine + Orthophosphate (R01466, EC 4.2.3.1). Catalysed by threonine synthase: thrC (bsdcttw_38730).
  L-Ribulose 5-phosphate <=> D-Xylulose 5-phosphate (R05850, EC 5.1.3.4). Catalysed by L-ribulose-5-phosphate 4-epimerase: araD (bsdcttw_09370).
  D-Galacturonate <=> D-Tagaturonate (R01983, EC 5.3.1.12). Catalysed by glucuronate isomerase: uxaC.
  L-Serine <=> Pyruvate. L-Serine <=> Pyruvate + Ammonia (R00220, EC 4.3.1.17, 4.3.1.19). Catalysed by L-serine dehydratase: bsdcttw_24630, sdaAA (bsdcttw_24640); threonine dehydratase: bsdcttw_28510.
  3-Aminopropanal <=> beta-Alanine. 3-Aminopropanal + NAD+ + H2O <=> beta-Alanine + NADH + H+ (R00904, EC 1.2.1.3). Catalysed by aldehyde dehydrogenase (NAD+): bsdcttw_22940.
  1-Acyl-sn-glycerol 3-phosphate <=> Phosphatidate. Phosphatidate + CoA <=> 1-Acyl-sn-glycerol 3-phosphate + Acyl-CoA (R02241, EC 2.3.1.51). Catalysed by 1-acyl-sn-glycerol-3-phosphate acyltransferase: bsdcttw_44260, bsdcttw_48260.
  2,5-Dioxopentanoate <=> 2-Oxoglutarate. 2,5-Dioxopentanoate + NADP+ + H2O <=> 2-Oxoglutarate + NADPH + H+ (R00264, EC 1.2.1.3). Catalysed by aldehyde dehydrogenase (NAD+): bsdcttw_22940.
  (S)-1-Pyrroline-5-carboxylate <=> L-Proline. L-Proline + NAD+ <=> (S)-1-Pyrroline-5-carboxylate + NADH + H+ (R01248, EC 1.5.1.2). Catalysed by pyrroline-5-carboxylate reductase: proC.
  4-Aminobutanoate <=> Succinate semialdehyde. 4-Aminobutanoate + 2-Oxoglutarate <=> Succinate semialdehyde + L-Glutamate (R01648, EC 2.6.1.19). Catalysed by 4-aminobutyrate aminotransferase / (S)-3-amino-2-methylpropionate transaminase / 5-aminovalerate transaminase: gabT.
  alpha-D-Glucose 6-phosphate <=> D-Glucose 1-phosphate. D-Glucose 1-phosphate <=> alpha-D-Glucose 6-phosphate (R00959, EC 5.4.2.2). Catalysed by phosphoglucomutase: bsdcttw_39920, bsdcttw_44170.
  Phosphatidate <=> CDP-diacylglycerol. CTP + Phosphatidate <=> Diphosphate + CDP-diacylglycerol (R01799, EC 2.7.7.41). Catalysed by phosphatidate cytidylyltransferase: bsdcttw_32940.
  Fe-coproporphyrin III <=> Heme. Fe-coproporphyrin III + 2 S-Adenosyl-L-methionine <=> Heme + 2 CO2 + 2 5'-Deoxyadenosine + 2 L-Methionine (R12002, EC 1.3.98.6). Catalysed by AdoMet-dependent heme synthase: bsdcttw_45250.
  L-Arogenate <=> L-Phenylalanine. L-Arogenate <=> L-Phenylalanine + H2O + CO2 (R00691, EC 4.2.1.51). Catalysed by chorismate mutase / prephenate dehydratase: pheA.
  Betaine aldehyde <=> Betaine. Betaine aldehyde + NAD+ + H2O <=> Betaine + NADH + 2 H+ (R02565, EC 1.2.1.8). Catalysed by betaine-aldehyde dehydrogenase: gbsA (bsdcttw_36400).
  Betaine aldehyde <=> Betaine. Betaine aldehyde + NADP+ + H2O <=> Betaine + NADPH + 2 H+ (R02566, EC 1.2.1.8). Catalysed by betaine-aldehyde dehydrogenase: gbsA.
  UDP-N-acetyl-alpha-D-glucosamine <=> UDP-N-acetyl-D-mannosamine (R00420, EC 5.1.3.14). Catalysed by UDP-N-acetylglucosamine 2-epimerase (non-hydrolysing): mnaA (bsdcttw_38540).
  UDP-alpha-D-galactose <=> UDP-alpha-D-galactofuranose (R00505, EC 5.4.99.9). Catalysed by UDP-galactopyranose mutase: bsdcttw_33340.
  D-Ribose 5-phosphate <=> 5-Phospho-alpha-D-ribose 1-diphosphate. ATP + D-Ribose 5-phosphate <=> AMP + 5-Phospho-alpha-D-ribose 1-diphosphate (R01049, EC 2.7.6.1). Catalysed by ribose-phosphate pyrophosphokinase: bsdcttw_28240, bsdcttw_47330.
  2-Oxoadipate <=> Glutaryl-CoA. 2-Oxoadipate + CoA + NAD+ <=> Glutaryl-CoA + CO2 + NADH + H+ (R01933, EC 1.2.1.-). Catalysed by dihydrolipoyl dehydrogenase: acoL.
  Malonyl-[acyl-carrier protein] + Hexadecanoyl-[acp] <=> 3-Oxostearoyl-[acp]. Hexadecanoyl-[acp] + Malonyl-[acyl-carrier protein] <=> 3-Oxostearoyl-[acp] + Acyl-carrier protein + CO2 (R07762, EC 2.3.1.179). Catalysed by 3-oxoacyl-[acyl-carrier-protein] synthase II: fabF.
  3-Oxostearoyl-[acp] <=> (3R)-3-Hydroxyoctadecanoyl-[acyl-carrier protein]. 3-Oxostearoyl-[acp] + NADPH + H+ <=> (3R)-3-Hydroxyoctadecanoyl-[acyl-carrier protein] + NADP+ (R07763, EC 1.1.1.100). Catalysed by 3-oxoacyl-[acyl-carrier protein] reductase: fabG_1, bsdcttw_08270, fabG_3, fabG_4, fabG_5.
  (3R)-3-Hydroxyoctadecanoyl-[acyl-carrier protein] <=> (2E)-Octadecenoyl-[acp]. (3R)-3-Hydroxyoctadecanoyl-[acyl-carrier protein] <=> (2E)-Octadecenoyl-[acp] + H2O (R07764, EC 2.3.1.-, 4.2.1.-). Catalysed by 3-hydroxyacyl-[acyl-carrier-protein] dehydratase: fabZ.
  (2E)-Octadecenoyl-[acp] <=> Octadecanoyl-[acyl-carrier protein]. (2E)-Octadecenoyl-[acp] + NADH + H+ <=> Octadecanoyl-[acyl-carrier protein] + NAD+ (R07765, EC 1.3.1.9). Catalysed by enoyl-[acyl-carrier protein] reductase II: bsdcttw_08250.
  Octanoic acid <=> [Lipoyl-carrier protein E2]-N6-octanoyl-L-lysine. ATP + Octanoic acid + Lipoyl-carrier protein E2 <=> [Lipoyl-carrier protein E2]-N6-octanoyl-L-lysine + AMP + Diphosphate (R12429, EC 6.3.1.20). Catalysed by lipoate---protein ligase: bsdcttw_24500.
  Retinol <=> Retinal. Retinol + NAD+ <=> Retinal + NADH + H+ (R02124, EC 1.1.1.1). Catalysed by alcohol dehydrogenase: bsdcttw_01280; S-(hydroxymethyl)glutathione dehydrogenase / alcohol dehydrogenase: adhB (bsdcttw_26420).
  CoA <=> Acyl-carrier protein. CoA + Apo-[acyl-carrier protein] <=> Adenosine 3',5'-bisphosphate + Acyl-carrier protein (R01625, EC 2.7.8.7). Catalysed by holo-[acyl-carrier protein] synthase: acpS (bsdcttw_33770).
  Pantetheine 4'-phosphate <=> Dephospho-CoA. Dephospho-CoA + H2O <=> Pantetheine 4'-phosphate + AMP (R03036, EC 3.6.1.9). Catalysed by nucleoside triphosphate diphosphatase: bsdcttw_47150.
  3-Oxopropanoate <=> beta-Alanine. beta-Alanine + 2-Oxoglutarate <=> 3-Oxopropanoate + L-Glutamate (R00908, EC 2.6.1.120, 2.6.1.19). Catalysed by 4-aminobutyrate aminotransferase / (S)-3-amino-2-methylpropionate transaminase / 5-aminovalerate transaminase: gabT; beta-alanine---2-oxoglutarate transaminase: bsdcttw_03550.
  Propanoyl-CoA <=> Propanoyl phosphate. Propanoyl-CoA + Orthophosphate <=> Propanoyl phosphate + CoA (R00921, EC 2.3.1.8). Catalysed by phosphate acetyltransferase: pta.
  Fumarate <=> L-Aspartate. L-Aspartate <=> Fumarate + Ammonia (R00490, EC 4.3.1.1). Catalysed by aspartate ammonia-lyase: aspA (bsdcttw_31720), ansB (bsdcttw_39570).
  L-Glutamate <=> L-Glutamine. L-Glutamine + H2O <=> L-Glutamate + Ammonia (R00256, EC 6.3.5.5). Catalysed by carbamoyl-phosphate synthase large subunit: carB1; carbamoyl-phosphate synthase small subunit: carA.
  L-Glutamate <=> D-Glutamate (R00260, EC 5.1.1.3). Catalysed by glutamate racemase: murI (bsdcttw_48290).
  2-Oxoglutarate <=> L-Glutamate. 2 L-Glutamate + NADP+ <=> L-Glutamine + 2-Oxoglutarate + NADPH + H+ (R00114, EC 1.4.1.13). Catalysed by glutamate synthase (NADPH) large chain: bsdcttw_12380; glutamate synthase (NADPH) small chain: gltD, bsdcttw_21890, aspB, bsdcttw_38190.
  (4R)-4-Hydroxy-2-oxoglutarate <=> L-erythro-4-Hydroxyglutamate. L-erythro-4-Hydroxyglutamate + 2-Oxoglutarate <=> (4R)-4-Hydroxy-2-oxoglutarate + L-Glutamate (R05052, EC 2.6.1.1). Catalysed by aspartate aminotransferase: bsdcttw_06820.
  Pyridoxine <=> Pyridoxine phosphate. ATP + Pyridoxine <=> ADP + Pyridoxine phosphate (R01909, EC 2.7.1.35). Catalysed by pyridoxine kinase: bsdcttw_23560.
  Glycine <=> L-Threonine. L-Threonine <=> Glycine + Acetaldehyde (R00751, EC 4.1.2.48). Catalysed by threonine aldolase: bsdcttw_18950.
  Ammonia <=> Hydroxylamine. Ammonia + NAD+ + H2O <=> Hydroxylamine + NADH + H+ (R00143, EC 1.7.99.1). Catalysed by hydroxylamine reductase: hcp1 (bsdcttw_18290), hcp (bsdcttw_23280).
  Ammonia <=> Carbamoyl phosphate. ATP + Ammonia + HCO3- <=> ADP + Carbamoyl phosphate + H2O (R00150, EC 2.7.2.2). Catalysed by carbamate kinase: yqeA (bsdcttw_33930).
  Acetaldehyde <=> Acetate. Acetaldehyde + NAD+ + H2O <=> Acetate + NADH + H+ (R00710, EC 1.2.1.3). Catalysed by aldehyde dehydrogenase (NAD+): bsdcttw_22940.
  alpha-D-Ribose 1,2-cyclic phosphate 5-phosphate <=> D-Ribose 1,5-bisphosphate. alpha-D-Ribose 1,2-cyclic phosphate 5-phosphate + H2O <=> D-Ribose 1,5-bisphosphate (R10205, EC 3.1.4.55). Catalysed by phosphoribosyl 1,2-cyclic phosphate phosphodiesterase: bsdcttw_19830, bsdcttw_37510.
  Pyruvate <=> Acetyl-CoA. Acetyl-CoA + Formate <=> CoA + Pyruvate (R00212, EC 2.3.1.54). Catalysed by formate C-acetyltransferase: bsdcttw_35090, pflB (bsdcttw_35660).
  Pyruvate <=> (S)-Lactate. (S)-Lactate + NAD+ <=> Pyruvate + NADH + H+ (R00703, EC 1.1.1.27). Catalysed by L-lactate dehydrogenase: ldh3 (bsdcttw_37870).
  Pyruvate <=> (R)-Lactate. (R)-Lactate + NAD+ <=> Pyruvate + NADH + H+ (R00704, EC 1.1.1.28). Catalysed by D-lactate dehydrogenase: bsdcttw_08380.
  Pyruvate <=> L-Cysteine. L-Cysteine + H2O <=> Hydrogen sulfide + Pyruvate + Ammonia (R00782, EC 4.4.1.13). Catalysed by cysteine-S-conjugate beta-lyase: metB; cysteine-S-conjugate beta-lyase: bsdcttw_36810.
  L-Cystine <=> Thiocysteine. L-Cystine + H2O <=> Pyruvate + Ammonia + Thiocysteine (R02408, EC 4.4.1.13). Catalysed by cysteine-S-conjugate beta-lyase: metB; cysteine-S-conjugate beta-lyase: bsdcttw_36810.
  L-Cysteate <=> 3-Sulfopyruvate. L-Cysteate + 2-Oxoglutarate <=> 3-Sulfopyruvate + L-Glutamate (R02433, EC 2.6.1.1). Catalysed by aspartate aminotransferase: bsdcttw_06820.
